One subsystem of Path2Models BMID000000142667, a genome-scale metabolic model of Belliella baltica (strain DSM 15883 / CIP 108006 / LMG 21964 / BA134): 2 reactions and 1 gene.
The model assigns no subsystems; reactions are grouped by the KEGG pathway of their KEGG reaction, so a group may be only a fragment of its pathway. Arrows are two-way because the pipeline did not curate directions.

1. R07809_c, EC 3.2.1.52
   H2O + MNXM9280 <-> N-acetyl-D-galactosamine + MNXM9325  (intracellular)
   Genes: Belba_3266
   KEGG R07809

2. R07810_c, EC 3.2.1.52
   H2O + MNXM7904 <-> N-acetyl-D-galactosamine + MNXM9325  (intracellular)
   Genes: Belba_3266
   KEGG R07810

Subsystem: Glycosaminoglycan degradation